Results_IEM_Recon3DStar (opencobra/COBRA.papers): Methionine and cysteine metabolism
Organism: Homo sapiens
43 reactions and 33 genes.

reaction | equation | compartment | EC | gene rule | PMID
2-Aminoacrylate Sulfotransferase | 2-Aminoacrylate + NADPH + 3'-Phosphoadenylyl sulfate => NADP+ + L-Cysteate + Adenosine 3',5'-bisphosphate | cytosol | - | SULT1A3 | -
L-Cysteate:2-Oxoglutarate Aminotransferase | L-Cysteate + 2-Oxoglutarate <=> L-Glutamate + 3-Sulfopyruvate | cytosol | 1.2.1.21 | GOT1 | 15987839, 2296157, 6487654
L-Sulfolactate Dehydrogenase (NAD+) | NAD+ + Sl L c <=> H+ + NADH + 3-Sulfopyruvate | cytosol | 3.2.1.18 | MDH1 or MDH1B | 11550799, 1755850, 1794986, 1953646, 2111707, 3143362, 39554, 7213753, 7575473, 8985184, 9020182, 9054950
Cysteine Transaminase | 2-Oxoglutarate + L-Cysteine <=> L-Glutamate + Mercaptopyruvate | cytosol | 2.6.1.3 | GOT1 | 15189131, 7113743
2-Keto-4-Methylthiobutyrate Transamination, Reversible | L-Glutamate + 2-keto-4-methylthiobutyrate <=> 2-Oxoglutarate + L-Methionine | cytosol | - | - | -
3-Sulfino-Alanine Transaminase (Irreversible) | H+ + 2-Oxoglutarate + 3-Sulfino-L-alanine => L-Glutamate + 3-Sulfinopyruvate | cytosol | 2.6.1.1 | GOT1 | 3346220
3-Sulfinopyruvate Hydrolase (Spotaneous Reaction) | H2O + 3-Sulfinopyruvate => H+ + Pyruvate + Sulfite | cytosol | 2.6.1.1 | - | 3346220
L-Cysteine L-Homocysteine-Lyase (Deaminating) | H2O + L-Cysteine <=> Ammonium + H+ + Pyruvate + Hydrosulfide | cytosol | 2.7.1.40 | CTH | 1009117, 7154942
L-Serine Hydro-Lyase (Adding Homocysteine) | H+ + L-Serine + Hydrosulfide => H2O + L-Cysteine | cytosol | 1.2.1.16 | CBS or LOC102724560 | 4066712, 7814412
Glutathione:Cystine Oxidoreductase | Lcystin + 2 Reduced glutathione <=> 2 L-Cysteine + Oxidized glutathione | cytosol | 1.8.4.4 | - | 15189131, 932033
3-Mercaptolactate:Cysteine Reductase | NAD+ + L-Cysteine + 3-Mercaptolactate => H+ + NADH + 3-mercaptolactate-cysteine disulfide | cytosol | - | - | 10409699, 11007802, 11935292
NADPH:Coa-Glutathione Oxidoreductase | NADP+ + 2 L-Cysteine <=> H+ + NADPH + Lcystin | cytosol | 3.6.1.1 | TXNRD2 or TXNRD1 | 10542310, 16300924
Formation of Sulfocysteine | H+ + Sulfite + L-Cysteine <=> S-Sulfo-L-cysteine | cytosol | - | - | -
L-Cysteine:NAD+ Oxidoreductase; | NAD+ + 2 L-Cysteine => H+ + NADH + Lcystin | cytosol | 3.6.3.44, 3.6.3.1 | - | 9070263, 11355874, 25947375
Formation of Homocystine | 2 Reduced glutathione + L-Homocystine <=> 2 L-Homocysteine + Oxidized glutathione | cytosol | - | - | 18854818, 21591676
Methionine Synthase | 5-Methyltetrahydrofolate + L-Homocysteine => H+ + L-Methionine + 5,6,7,8-Tetrahydrofolate | cytosol | 1.1.1.37 | MTR | 15565635, 9933076
Methionine Adenosyltransferase | H2O + ATP + L-Methionine => Phosphate + S-Adenosyl-L-methionine + Diphosphate | cytosol | 2.3.1.85 | MAT1A or (MAT2B and MAT2A) or (MAT2B and MAT2A) | 11756679, 15507492
Histamine N-Methyltransferase | S-Adenosyl-L-methionine + 5,6,7,8-Tetrahydrofolate => S-Adenosyl-L-homocysteine + 5-Methyltetrahydrofolate | cytosol | - | HNMT | -
Adenosylhomocysteinase | H2O + S-Adenosyl-L-homocysteine <=> Adenosine + L-Homocysteine | cytosol | - | AHCY or AHCYL1 or AHCYL1 | -
Arylesterase | H2O + Homocysteine thiolactone <=> H+ + L-Homocysteine | cytosol | 1.2.1.36 | - | 10559215, 11007799, 11279029
Cystathionine Beta-Synthase | L-Serine + L-Homocysteine => H2O + L-Cystathionine | cytosol | - | CBS | -
Cystathionine G-Lyase | H2O + L-Cystathionine => Ammonium + 2-Oxobutanoate + L-Cysteine | cytosol | - | CTH or CTH | -
S-Adenosyl-L-Methionine:Sarcosine N-Methyltransferase | H+ + S-Adenosyl-L-homocysteine + N,N-Dimethylglycine => S-Adenosyl-L-methionine + Sarcosine C3H7NO2 | cytosol | 3.6.3.44, 3.6.3.1 | SARDH or DMGDH | 9070263, 11355874, 25947375
N-Acyl-Aliphatic-L-Amino Acid Amidohydrolase | H2O + N-Acetylmethionine <=> Acetate + L-Methionine | cytosol | 1.14.13.67 | ACY1 | 9660774
Methionine Transaminase | Pyruvate + L-Methionine <=> L-Alanine + 4-Methyl-Thio-Oxo-Butyrate | cytosol | 3.1.1.4 | - | 19570538, 18220755
Methionine Decarboxylase | H+ + 4-Methyl-Thio-Oxo-Butyrate => CO2 + 3 Methylthiopropionate C4H7O2S | cytosol | 3.1.1.4 | - | 19570538, 18220755
L-Amino-Acid Oxidase | H2O + O2 + L-Methionine => Hydrogen peroxide + Ammonium + 2-keto-4-methylthiobutyrate | cytosol | 3.6.3.44, 3.6.3.1 | IL4I1 | 9070263, 11355874, 25947375
Sulfite Oxidase | H2O [cytosol] + Sulfite [cytosol] + 2 Ferricytochrome c [mitochondrion] => 2 H+ [cytosol] + 2 Ferrocytochrome C [mitochondrion] + Sulfate [cytosol] | several | 2.4.99.8 | SUOX | 9199191
3-Mercaptopyruvate:Cyanide Sulfurtransferase | H+ + Sulfite + Mercaptopyruvate => Pyruvate + Hydroxidodioxidosulfidosulfate(1-) | cytosol | 6.2.1.7 | MPST or TST | 10749848, 10884298, 438652
3-Mercaptolactate:NAD+ Oxidoreductase | NAD+ + 3-Mercaptolactate <=> H+ + NADH + Mercaptopyruvate | cytosol | 4.1.1.9 | LDHAL6B or (LDHB and LDHA) or UEVLD or LDHC or LDHC or LDHB or LDHAL6A or LDHA | 12123667, 12955715
3-Mercaptopyruvate Sulfurtransferase | Hydrogen cyanide + Mercaptopyruvate => H+ + Pyruvate + Thiocyanate | cytosol | 4.1.1.9 | MPST | 12123667, 12955715
3-Sulfino-Alanine Transaminase (Irreversible), Mitochondrial | H+ + 2-Oxoglutarate + 3-Sulfino-L-alanine => L-Glutamate + 3-Sulfinopyruvate | mitochondrion | 2.6.1.1 | GOT2 | 3346220
3-Sulfinopyruvate Hydrolase (Spotaneous Reaction), Mitochondrial | H2O + 3-Sulfinopyruvate => H+ + Pyruvate + Sulfite | mitochondrion | - | - | 3346220
Sulfite:Oxygen Oxidoreductase | H2O + O2 + Sulfite => Hydrogen peroxide + Sulfate | mitochondrion | 6.2.1.1 | SUOX | 10843999, 14086739, 238571, 2901103
L-Sulfolactate Transport (Cytosol to Extracellular) | Sl L c [cytosol] => Sl L c [d] | several | 3.2.1.18 | - | 11550799, 1755850, 1794986, 1953646, 2111707, 3143362, 39554, 7213753, 7575473, 8985184, 9020182, 9054950
Putrescine:Oxygen Oxidoreductase (Deaminating) | H2O + O2 + Putrescine => Ammonium + Hydrogen peroxide + 4-Aminobutanal | d | 1.5.1.3 | AOC1 | 15153070, 16171773, 1631094, 6882460, 962851
Amino-Acid N-Acetyltransferase | Acetyl-CoA + L-Methionine <=> H+ + CoA + N-Acetylmethionine | mitochondrion | 2.5.1.18 | NAGS | 10903891
Amino-Acid N-Acetyltransferase | Acetyl-CoA + L-Cysteine <=> H+ + CoA + N-acetyl-L-cysteine | mitochondrion | - | NAGS | 10200320, 11786541, 8521498, 9755286
RE3009C | 3'-Phosphoadenylyl sulfate + Reduced thioredoxin => 2 H+ + Adenosine 3',5'-bisphosphate + Sulfite + Oxidized thioredoxin | cytosol | 1.3.3.6 | SULT1A3 | 10407780, 7775433
Hypotaurine Oxidase, Extracellular | O2 + 2 Hypotaurine; 2-Aminoethanesulfinic acid => 2 Taurine C2H7NO3S | d | - | - | 17173541
Acireductone Synthase (Homo Sapiens) | H2O + 2,3-diketo-5-methylthio-1-phosphopentane => H+ + Phosphate + 1,2-Dihydroxy-5-(methylthio)pent-1-en-3-one | cytosol | - | - | 12065209
Acireductone Dixoygenase 1 (Homo Sapiens) | O2 + 1,2-Dihydroxy-5-(methylthio)pent-1-en-3-one => H+ + Formate + 2-keto-4-methylthiobutyrate | cytosol | - | - | 24870542
L-Serine Ammonia-Lyase Ec:4.3.1.17 | L-Serine => Ammonium + Pyruvate | cytosol | - | SDS | -